B_wexlerae (DriesClose/Validation-PaRMMoSaHN): melibiose degradation
Organism: an organism or community that the file does not name
30 reactions and 2 genes.

1. Galactosylglycerol galactohydrolase (rxn00819_c0), EC 3.2.1.22
   H2O + Galactosylglycerol => Glycerol + Galactose  (cytosol)
   Genes: KMAKEL_13130 or KMAKEL_13160

2. 3-O-alpha-D-Galactosyl-1D-myo-inositol galactohydrolase (rxn00890_c0), EC 3.2.1.22
   H2O + Galactinol => Galactose + L-Inositol  (cytosol)
   Genes: KMAKEL_13130 or KMAKEL_13160

3. Epimelibiose galactohydrolase (rxn00977_c0), EC 3.2.1.22
   H2O + Epimelibiose => Galactose + D-Mannose  (cytosol)
   Genes: KMAKEL_13130 or KMAKEL_13160

4. Melibiitol galactohydrolase (rxn02093_c0), EC 3.2.1.22
   H2O + Melibiitol => Sorbitol + Galactose  (cytosol)
   Genes: KMAKEL_13130 or KMAKEL_13160

5. a-galactosidase (stachyose) (rxn02596_c0), EC 3.2.1.22
   H2O + Stachyose => Melitose + Galactose  (cytosol)
   Genes: KMAKEL_13130 or KMAKEL_13160

6. Raffinose galactohydrolase (rxn00818_c0), EC 3.2.1.22
   H2O + Melitose => Sucrose + Galactose  (cytosol)
   Genes: KMAKEL_13130 or KMAKEL_13160

7. Raffinose galactohydrolase (rxn15140_c0), EC 3.2.1.22
   H2O + Melitose => Sucrose + beta D-Galactose  (cytosol)
   Genes: KMAKEL_13130 or KMAKEL_13160

8. Raffinose galactohydrolase (rxn15141_c0), EC 3.2.1.22
   H2O + Melitose => Sucrose + alpha-D-Galactose  (cytosol)
   Genes: KMAKEL_13130 or KMAKEL_13160

9. alpha-galactosidase, putative / melibiase, putative / alpha-D-galactoside galactohydrolase, putative (rxn02822_c0), EC 3.2.1.22
   H2O + Digalactosylceramide <=> Galactose + Cerebroside  (cytosol)
   Genes: KMAKEL_13130 or KMAKEL_13160

10. alpha-galactosidase, putative / melibiase, putative / alpha-D-galactoside galactohydrolase, putative (rxn06701_c0), EC 3.2.1.22
   H2O + DGDG <=> Galactose + MGDG  (cytosol)
   Genes: KMAKEL_13130 or KMAKEL_13160

11. rxn03838 (rxn03838_c0), EC 3.2.1.22
   H2O + Manninotriose => Galactose + Melibiose  (cytosol)
   Genes: KMAKEL_13130 or KMAKEL_13160

12. melibiose galactohydrolase (rxn00817_c0), EC 3.2.1.22
   H2O + Melibiose => D-Glucose + Galactose  (cytosol)
   Genes: KMAKEL_13130 or KMAKEL_13160

13. alpha-D-galactosidase (rxn15138_c0), EC 3.2.1.22
   H2O + Melibiose => beta-D-Glucose + alpha-D-Galactose  (cytosol)
   Genes: KMAKEL_13130 or KMAKEL_13160

14. melibiose galactohydrolase (rxn15139_c0), EC 3.2.1.22
   H2O + Melibiose => ALPHA-D-GLUCOSE + alpha-D-Galactose  (cytosol)
   Genes: KMAKEL_13130 or KMAKEL_13160

15. Digalactosylceramide galactohydrolase (rxn11587_c0), EC 3.2.1.22
   H2O + Digalactosylceramide => Galactose + Cerebroside  (cytosol)
   Genes: KMAKEL_13130 or KMAKEL_13160

16. Digalactosyl-diacylglycerol galactohydrolase (rxn11609_c0), EC 3.2.1.22
   H2O + DGDG => Galactose + MGDG  (cytosol)
   Genes: KMAKEL_13130 or KMAKEL_13160

17. Galactosylglycerol galactohydrolase (rxn15142_c0), EC 3.2.1.22
   H2O + Galactosylglycerol => Glycerol + beta D-Galactose  (cytosol)
   Genes: KMAKEL_13130 or KMAKEL_13160

18. Galactosylglycerol galactohydrolase (rxn15143_c0), EC 3.2.1.22
   H2O + Galactosylglycerol => Glycerol + alpha-D-Galactose  (cytosol)
   Genes: KMAKEL_13130 or KMAKEL_13160

19. 1-alpha-D-Galactosyl-myo-inositol galactohydrolase (rxn15152_c0), EC 3.2.1.22
   H2O + Galactinol => L-Inositol + beta D-Galactose  (cytosol)
   Genes: KMAKEL_13130 or KMAKEL_13160

20. 1-alpha-D-Galactosyl-myo-inositol galactohydrolase (rxn15153_c0), EC 3.2.1.22
   H2O + Galactinol => L-Inositol + alpha-D-Galactose  (cytosol)
   Genes: KMAKEL_13130 or KMAKEL_13160

21. Epimelibiose galactohydrolase (rxn15179_c0), EC 3.2.1.22
   H2O + Epimelibiose => alpha-D-Galactose + ALPHA-D-MANNOSE  (cytosol)
   Genes: KMAKEL_13130 or KMAKEL_13160

22. Melibiitol galactohydrolase (rxn15379_c0), EC 3.2.1.22
   H2O + Melibiitol => Sorbitol + beta D-Galactose  (cytosol)
   Genes: KMAKEL_13130 or KMAKEL_13160

23. Melibiitol galactohydrolase (rxn15380_c0), EC 3.2.1.22
   H2O + Melibiitol => Sorbitol + alpha-D-Galactose  (cytosol)
   Genes: KMAKEL_13130 or KMAKEL_13160

24. R03634 (rxn15417_c0), EC 3.2.1.22
   H2O + Stachyose => Melitose + beta D-Galactose  (cytosol)
   Genes: KMAKEL_13130 or KMAKEL_13160

25. R03634 (rxn15418_c0), EC 3.2.1.22
   H2O + Stachyose => Melitose + alpha-D-Galactose  (cytosol)
   Genes: KMAKEL_13130 or KMAKEL_13160

26. Digalactosylceramide galactohydrolase (rxn15444_c0), EC 3.2.1.22
   H2O + Digalactosylceramide => beta D-Galactose + Cerebroside  (cytosol)
   Genes: KMAKEL_13130 or KMAKEL_13160

27. Digalactosylceramide galactohydrolase (rxn15445_c0), EC 3.2.1.22
   H2O + Digalactosylceramide => Cerebroside + alpha-D-Galactose  (cytosol)
   Genes: KMAKEL_13130 or KMAKEL_13160

28. Digalactosyl-diacylglycerol galactohydrolase (rxn15468_c0), EC 3.2.1.22
   H2O + 2,3-Di-O-acyl-1-O-(6-O-alpha-D-galactosyl-beta-D-galactosyl)-D- glycerol => beta D-Galactose + MGDG  (cytosol)
   Genes: KMAKEL_13130 or KMAKEL_13160

29. Digalactosyl-diacylglycerol galactohydrolase (rxn15469_c0), EC 3.2.1.22
   H2O + 2,3-Di-O-acyl-1-O-(6-O-alpha-D-galactosyl-beta-D-galactosyl)-D- glycerol => MGDG + alpha-D-Galactose  (cytosol)
   Genes: KMAKEL_13130 or KMAKEL_13160

30. R05549 (rxn15541_c0), EC 3.2.1.22
   H2O + Manninotriose => Melibiose + alpha-D-Galactose  (cytosol)
   Genes: KMAKEL_13130 or KMAKEL_13160